One subsystem of SRR9205543.asm1 (Gibbons-Lab/2021_microbiome_course_data), a genome-scale metabolic model of an organism or community that the file does not name: 6 reactions and 4 genes.
The model file names no subsystems; reactions are grouped by the subsystem or pathway that their identifiers have in BiGG, VMH, KEGG or MetaCyc, so a group may be only a fragment of its pathway.

reaction | equation | compartment | EC | gene rule | PMID
DACL | 4-aminobenzoate-glutamate + H2O + H+ <-> 4-Aminobenzoate + D-Glutamate | cytosol | - | - | -
Dihydropteroate synthase | 2 Amino 4 hydroxy 6 hydroxymethyl 7 8 dihydropteridine + 4-Aminobenzoate -> Dihydropteroate + H2O | cytosol | - | k141_88_269 | -
Dihydrofolate:NAD+ oxidoreductase | Folate + H+ + NADH -> 7,8-Dihydrofolate + NAD+ | cytosol | 1.5.1.3 | k141_74_245 | -
Dihydroneopterin aldolase | Dihydroneopterin -> 2 Amino 4 hydroxy 6 hydroxymethyl 7 8 dihydropteridine + Glycolaldehyde | cytosol | - | k141_45_86 or k141_74_339 | -
5,6,7,8-Tetrahydrofolate:NAD+ oxidoreductase | Folate + 2 H+ + 2 NADH -> 2 NAD+ + 5,6,7,8-Tetrahydrofolate | cytosol | 1.5.1.3 | k141_74_245 | -
5,6,7,8-Tetrahydrofolate:NADP+ oxidoreductase | Folate + 2 H+ + 2 NADPH -> 2 NADP+ + 5,6,7,8-Tetrahydrofolate | cytosol | 1.5.1.3 | k141_74_245 | -

Subsystem: Folate biosynthesis